A KEGG organism pathway
Organism: Bacillus subtilis subsp. subtilis AG1839 (Prokaryotes > Bacteria > Bacilli > Bacillus)
Derived from the reference map by orthology, which does not show that the pathway is active here.

Reaction sequence 1:
(1) Pyruvate + Thiamin diphosphate => 2-(alpha-Hydroxyethyl)thiamine diphosphate. Pyruvate + Thiamin diphosphate <=> 2-(alpha-Hydroxyethyl)thiamine diphosphate + CO2 (R00014, EC 1.2.4.1). Catalysed by pyruvate dehydrogenase E1 component subunit alpha: pdhA (BSUB_01586); pyruvate dehydrogenase E1 component subunit beta: pdhB (BSUB_01587).
(2) 2-(alpha-Hydroxyethyl)thiamine diphosphate + Enzyme N6-(lipoyl)lysine <=> [Dihydrolipoyllysine-residue acetyltransferase] S-acetyldihydrolipoyllysine + Thiamin diphosphate (R03270, EC 1.2.4.1). Catalysed by pyruvate dehydrogenase E1 component subunit alpha: pdhA; pyruvate dehydrogenase E1 component subunit beta: pdhB.
(3) [Dihydrolipoyllysine-residue acetyltransferase] S-acetyldihydrolipoyllysine => Acetyl-CoA + Enzyme N6-(dihydrolipoyl)lysine. Acetyl-CoA + Enzyme N6-(dihydrolipoyl)lysine <=> CoA + [Dihydrolipoyllysine-residue acetyltransferase] S-acetyldihydrolipoyllysine (R02569, EC 2.3.1.12). Catalysed by pyruvate dehydrogenase E2 component (dihydrolipoyllysine-residue acetyltransferase): acoC (BSUB_00883), pdhC (BSUB_01588).
* Alternative to steps 1-3: Pyruvate => Acetyl-CoA. Pyruvate + CoA + NAD+ <=> Acetyl-CoA + CO2 + NADH + H+ (R00209, EC 1.2.1.104). Catalysed by pyruvate dehydrogenase E1 component subunit alpha: pdhA; pyruvate dehydrogenase E1 component subunit beta: pdhB; dihydrolipoyl dehydrogenase: acoL (BSUB_00884), pdhD (BSUB_01589), lpdV (BSUB_02580); pyruvate dehydrogenase E2 component (dihydrolipoyllysine-residue acetyltransferase): acoC, pdhC.
(4) Enzyme N6-(dihydrolipoyl)lysine <=> Enzyme N6-(lipoyl)lysine. Enzyme N6-(dihydrolipoyl)lysine + NAD+ <=> Enzyme N6-(lipoyl)lysine + NADH + H+ (R07618, EC 1.8.1.4). Catalysed by dihydrolipoyl dehydrogenase: acoL, pdhD, lpdV.

Reaction sequence 2:
(1) Glycine + Lipoylprotein <=> [Protein]-S8-aminomethyldihydrolipoyllysine + CO2 (R03425, EC 1.4.4.2). Catalysed by glycine cleavage system P protein (glycine dehydrogenase) subunit 1: gcvPA (BSUB_02631); glycine cleavage system P protein (glycine dehydrogenase) subunit 2: gcvPB (BSUB_02630).
(2) [Protein]-S8-aminomethyldihydrolipoyllysine + Tetrahydrofolate <=> Dihydrolipoylprotein + 5,10-Methylenetetrahydrofolate + Ammonia (R04125, EC 2.1.2.10). Catalysed by glycine cleavage system T protein (aminomethyltransferase): gcvT (BSUB_02632).
(3) Dihydrolipoylprotein <=> Lipoylprotein. Dihydrolipoylprotein + NAD+ <=> Lipoylprotein + NADH + H+ (R03815, EC 1.8.1.4). Catalysed by dihydrolipoyl dehydrogenase: acoL, pdhD, lpdV.
(4) From the substrate of step 2: Glycine + Tetrahydrofolate => Ammonia + 5,10-Methylenetetrahydrofolate. Glycine + Tetrahydrofolate + NAD+ <=> 5,10-Methylenetetrahydrofolate + Ammonia + CO2 + NADH + H+ (R01221, EC 1.4.1.27). Catalysed by glycine cleavage system P protein (glycine dehydrogenase) subunit 1: gcvPA; glycine cleavage system P protein (glycine dehydrogenase) subunit 2: gcvPB; dihydrolipoyl dehydrogenase: acoL, pdhD, lpdV; glycine cleavage system T protein (aminomethyltransferase): gcvT; glycine cleavage system H protein: yusH (BSUB_03501).

Reaction sequence 3:
(1) Octanoyl-[acp] => [Glycine cleavage system H]-N6-octanoyl-L-lysine. Octanoyl-[acp] + Glycine cleavage system H <=> [Glycine cleavage system H]-N6-octanoyl-L-lysine + Acyl-carrier protein (R12428, EC 2.3.1.181). Catalysed by lipoyl(octanoyl) transferase: lipM (BSUB_02628).
(2) [Glycine cleavage system H]-N6-octanoyl-L-lysine => Dihydrolipoylprotein. [Glycine cleavage system H]-N6-octanoyl-L-lysine + [Fe-S] cluster scaffold protein carrying a [4Fe-4S]2+ cluster + 2 S-Adenosyl-L-methionine + 2 Reduced [2Fe-2S] ferredoxin + 8 H+ <=> Dihydrolipoylprotein + [Fe-S] cluster scaffold protein + 2 Hydrogen sulfide + 4 Fe2+ + 2 L-Methionine + 2 5'-Deoxyadenosine + 2 Oxidized [2Fe-2S] ferredoxin (R12424, EC 2.8.1.8). Catalysed by lipoyl synthase: lipA (BSUB_03451).
(3) Dihydrolipoylprotein => Enzyme N6-(dihydrolipoyl)lysine. Dihydrolipoylprotein + Lipoyl-carrier protein E2 <=> Glycine cleavage system H + Enzyme N6-(dihydrolipoyl)lysine (R12432, EC 2.3.1.204). Catalysed by lipoyl-[GcvH]:protein N-lipoyltransferase: BSUB_04000.

Further reactions:
* [Lipoyl-carrier protein E2]-N6-octanoyl-L-lysine => Enzyme N6-(dihydrolipoyl)lysine. [Lipoyl-carrier protein E2]-N6-octanoyl-L-lysine + [Fe-S] cluster scaffold protein carrying a [4Fe-4S]2+ cluster + 2 S-Adenosyl-L-methionine + 2 Reduced [2Fe-2S] ferredoxin + 8 H+ <=> Enzyme N6-(dihydrolipoyl)lysine + [Fe-S] cluster scaffold protein + 2 Hydrogen sulfide + 4 Fe2+ + 2 L-Methionine + 2 5'-Deoxyadenosine + 2 Oxidized [2Fe-2S] ferredoxin (R12423, EC 2.8.1.8). Catalysed by lipoyl synthase: lipA.
* Links Enzyme N6-(dihydrolipoyl)lysine + 2-Methylpropanoyl-CoA and [Dihydrolipoyllysine-residue (2-methylpropanoyl)transferase] S-(2-methylpropanoyl)dihydrolipoyllysine. 2-Methylpropanoyl-CoA + Enzyme N6-(dihydrolipoyl)lysine <=> CoA + [Dihydrolipoyllysine-residue (2-methylpropanoyl)transferase] S-(2-methylpropanoyl)dihydrolipoyllysine (R02662, EC 2.3.1.168). Catalysed by 2-oxoisovalerate dehydrogenase E2 component (dihydrolipoyl transacylase): bkdB (BSUB_02577).
* Links Enzyme N6-(dihydrolipoyl)lysine + (S)-2-Methylbutanoyl-CoA and [Dihydrolipoyllysine-residue (2-methylpropanoyl)transferase] S-(2-methylbutanoyl)dihydrolipoyllysine. (S)-2-Methylbutanoyl-CoA + Enzyme N6-(dihydrolipoyl)lysine <=> CoA + [Dihydrolipoyllysine-residue (2-methylpropanoyl)transferase] S-(2-methylbutanoyl)dihydrolipoyllysine (R03174, EC 2.3.1.168). Catalysed by 2-oxoisovalerate dehydrogenase E2 component (dihydrolipoyl transacylase): bkdB.
* Links Enzyme N6-(dihydrolipoyl)lysine + 3-Methylbutanoyl-CoA and [Dihydrolipoyllysine-residue (2-methylpropanoyl)transferase] S-(3-methylbutanoyl)dihydrolipoyllysine. 3-Methylbutanoyl-CoA + Enzyme N6-(dihydrolipoyl)lysine <=> CoA + [Dihydrolipoyllysine-residue (2-methylpropanoyl)transferase] S-(3-methylbutanoyl)dihydrolipoyllysine (R04097, EC 2.3.1.168). Catalysed by 2-oxoisovalerate dehydrogenase E2 component (dihydrolipoyl transacylase): bkdB.
* 2-Oxoglutarate + Thiamin diphosphate => 3-Carboxy-1-hydroxypropyl-ThPP. 2-Oxoglutarate + Thiamin diphosphate <=> 3-Carboxy-1-hydroxypropyl-ThPP + CO2 (R00621, EC 1.2.4.2). Catalysed by 2-oxoglutarate dehydrogenase E1 component: odhA (BSUB_02084).
* 3-Carboxy-1-hydroxypropyl-ThPP + Enzyme N6-(lipoyl)lysine <=> [Dihydrolipoyllysine-residue succinyltransferase] S-succinyldihydrolipoyllysine + Thiamin diphosphate (R03316, EC 1.2.4.2). Catalysed by 2-oxoglutarate dehydrogenase E1 component: odhA.
* Links Thiamin diphosphate + 3-Methyl-2-oxobutanoic acid and 2-Methyl-1-hydroxypropyl-ThPP. 3-Methyl-2-oxobutanoic acid + Thiamin diphosphate <=> 2-Methyl-1-hydroxypropyl-ThPP + CO2 (R07599, EC 1.2.4.4). Catalysed by 2-oxoisovalerate dehydrogenase E1 component subunit alpha: bkdAA (BSUB_02579); 2-oxoisovalerate dehydrogenase E1 component subunit beta: bkdAB (BSUB_02578).
* Links 2-Methyl-1-hydroxypropyl-ThPP + Enzyme N6-(lipoyl)lysine and Thiamin diphosphate + [Dihydrolipoyllysine-residue (2-methylpropanoyl)transferase] S-(2-methylpropanoyl)dihydrolipoyllysine. 2-Methyl-1-hydroxypropyl-ThPP + Enzyme N6-(lipoyl)lysine <=> [Dihydrolipoyllysine-residue (2-methylpropanoyl)transferase] S-(2-methylpropanoyl)dihydrolipoyllysine + Thiamin diphosphate (R07600, EC 1.2.4.4). Catalysed by 2-oxoisovalerate dehydrogenase E1 component subunit alpha: bkdAA; 2-oxoisovalerate dehydrogenase E1 component subunit beta: bkdAB.
* Links Thiamin diphosphate + 4-Methyl-2-oxopentanoate and 3-Methyl-1-hydroxybutyl-ThPP. 4-Methyl-2-oxopentanoate + Thiamin diphosphate <=> 3-Methyl-1-hydroxybutyl-ThPP + CO2 (R07601, EC 1.2.4.4). Catalysed by 2-oxoisovalerate dehydrogenase E1 component subunit alpha: bkdAA; 2-oxoisovalerate dehydrogenase E1 component subunit beta: bkdAB.
* Links 3-Methyl-1-hydroxybutyl-ThPP + Enzyme N6-(lipoyl)lysine and Thiamin diphosphate + [Dihydrolipoyllysine-residue (2-methylpropanoyl)transferase] S-(3-methylbutanoyl)dihydrolipoyllysine. 3-Methyl-1-hydroxybutyl-ThPP + Enzyme N6-(lipoyl)lysine <=> [Dihydrolipoyllysine-residue (2-methylpropanoyl)transferase] S-(3-methylbutanoyl)dihydrolipoyllysine + Thiamin diphosphate (R07602, EC 1.2.4.4). Catalysed by 2-oxoisovalerate dehydrogenase E1 component subunit alpha: bkdAA; 2-oxoisovalerate dehydrogenase E1 component subunit beta: bkdAB.
* Links Thiamin diphosphate + (S)-3-Methyl-2-oxopentanoic acid and 2-Methyl-1-hydroxybutyl-ThPP. (S)-3-Methyl-2-oxopentanoic acid + Thiamin diphosphate <=> 2-Methyl-1-hydroxybutyl-ThPP + CO2 (R07603, EC 1.2.4.4). Catalysed by 2-oxoisovalerate dehydrogenase E1 component subunit alpha: bkdAA; 2-oxoisovalerate dehydrogenase E1 component subunit beta: bkdAB.
* Links 2-Methyl-1-hydroxybutyl-ThPP + Enzyme N6-(lipoyl)lysine and Thiamin diphosphate + [Dihydrolipoyllysine-residue (2-methylpropanoyl)transferase] S-(2-methylbutanoyl)dihydrolipoyllysine. 2-Methyl-1-hydroxybutyl-ThPP + Enzyme N6-(lipoyl)lysine <=> [Dihydrolipoyllysine-residue (2-methylpropanoyl)transferase] S-(2-methylbutanoyl)dihydrolipoyllysine + Thiamin diphosphate (R07604, EC 1.2.4.4). Catalysed by 2-oxoisovalerate dehydrogenase E1 component subunit alpha: bkdAA; 2-oxoisovalerate dehydrogenase E1 component subunit beta: bkdAB.
* [Dihydrolipoyllysine-residue succinyltransferase] S-glutaryldihydrolipoyllysine => Enzyme N6-(dihydrolipoyl)lysine + Glutaryl-CoA. Glutaryl-CoA + Enzyme N6-(dihydrolipoyl)lysine <=> CoA + [Dihydrolipoyllysine-residue succinyltransferase] S-glutaryldihydrolipoyllysine (R02571, EC 2.3.1.61). Catalysed by 2-oxoglutarate dehydrogenase E2 component (dihydrolipoamide succinyltransferase): odhB (BSUB_02083).
* [Dihydrolipoyllysine-residue succinyltransferase] S-succinyldihydrolipoyllysine => Succinyl-CoA + Enzyme N6-(dihydrolipoyl)lysine. Succinyl-CoA + Enzyme N6-(dihydrolipoyl)lysine <=> CoA + [Dihydrolipoyllysine-residue succinyltransferase] S-succinyldihydrolipoyllysine (R02570, EC 2.3.1.61). Catalysed by 2-oxoglutarate dehydrogenase E2 component (dihydrolipoamide succinyltransferase): odhB.
* (R)-Lipoate => Lipoyl-AMP. ATP + (R)-Lipoate <=> Diphosphate + Lipoyl-AMP (R07770, EC 6.3.1.20). Catalysed by lipoate---protein ligase: lplJ (BSUB_01122).
* Octanoic acid => [Lipoyl-carrier protein E2]-N6-octanoyl-L-lysine. ATP + Octanoic acid + Lipoyl-carrier protein E2 <=> [Lipoyl-carrier protein E2]-N6-octanoyl-L-lysine + AMP + Diphosphate (R12429, EC 6.3.1.20). Catalysed by lipoate---protein ligase: lplJ.
* (R)-Lipoate => Lipoylprotein. ATP + (R)-Lipoate + Glycine cleavage system H <=> Lipoylprotein + AMP + Diphosphate (R12433, EC 6.3.1.20). Catalysed by lipoate---protein ligase: lplJ.
* Dihydrolipoate => Dihydrolipoyl-AMP. ATP + Dihydrolipoate <=> Dihydrolipoyl-AMP + Diphosphate (R12434). Catalysed by lipoate---protein ligase: lplJ.
* (R)-Lipoate => Enzyme N6-(lipoyl)lysine. ATP + (R)-Lipoate + Lipoyl-carrier protein E2 <=> Enzyme N6-(lipoyl)lysine + AMP + Diphosphate (R12449, EC 6.3.1.20). Catalysed by lipoate---protein ligase: lplJ.

This pathway is Lipoic acid metabolism - Bacillus subtilis subsp. subtilis AG1839.
KEGG pathway bsut00785
Class: Metabolism > Metabolism of cofactors and vitamins

Modules complete in this genome:
* Glycine cleavage system (M00621)
* Pyruvate oxidation, pyruvate => acetyl-CoA (M00307)
* Lipoic acid biosynthesis, animals and bacteria, octanoyl-ACP => dihydrolipoyl-H => dihydrolipoyl-E2 (M00883)
